Citric acid cycle in Staphylococcus epidermidis A487
Subsystem of AGORA2 Staphylococcus epidermidis A487, a genome-scale metabolic model of Staphylococcus epidermidis A487, version 2.01. It holds 20 reactions and 24 genes.

1. aconitase (half-reaction A, Citrate hydro-lyase), EC 4.2.1.3
   Citrate ⇌ cis-Aconitate + H2O  (cytosol)
   Genes: unknown gene and SEA486_RS04535

2. aconitase (half-reaction B, Isocitrate hydro-lyase), EC 4.2.1.3
   cis-Aconitate + H2O ⇌ Isocitrate  (cytosol)
   Genes: SEA486_RS04535 and unknown gene

3. Isocitrate Dehydrogenase (NADP), EC 1.1.1.42
   Isocitrate + NADP+ → 2-Oxoglutarate + CO2 + NADPH  (cytosol)
   Genes: 904143.3.1183_7.peg

4. 2-oxoglutarate synthase (rev), EC 1.2.7.3
   CO2 + Reduced ferredoxin + Succinyl-CoA ⇌ 2-Oxoglutarate + CoA + Oxidized ferredoxin + H+  (cytosol)
   Genes: 904143.3.813_14.peg or 904143.3.814_15.peg

5. 2-oxoglutarate dehydrogenase, EC 1.2.4.2
   2-Oxoglutarate + H+ + Thiamine diphosphate → 3-Carboxy-1-hydroxypropyl-ThPP + CO2  (cytosol)
   Genes: 904143.3.933_12.peg or 904143.3.934_11.peg

6. 3-Carboxy-1-hydroxypropyl-ThPP:lipoamide, EC 1.2.4.2
   3-Carboxy-1-hydroxypropyl-ThPP + lipoamide ⇌ S-Succinyldihydrolipoamide + Thiamine diphosphate  (cytosol)
   Genes: 904143.3.933_12.peg or 904143.3.934_11.peg

7. Oxaloacetate synthase, reversible, EC 2.3.3.1, 2.3.3.3, 4.1.3.7
   Citrate + CoA + H+ ⇌ Acetyl-CoA + H2O + Oxaloacetate  (cytosol)
   Genes: 904143.3.1184.peg

8. Malate Dehydrogenase, EC 1.1.1.299, 1.1.1.37
   L-malate + NAD+ ⇌ H+ + NADH + Oxaloacetate  (cytosol)
   Genes: 904143.3.317_38.peg

9. phosphoenolpyruvate carboxykinase, EC 4.1.1.49
   ATP + Oxaloacetate → ADP + CO2 + Phosphoenolpyruvate  (cytosol)
   Genes: 904143.3.1274_20.peg

10. succinate dehyrdogenase, EC 1.3.99.1
   FADH2 + Ubiquinone-8 ⇌ FAD + Ubiquinol-8  (cytosol)
   Genes: (SEA486_RS03635 and SEA486_RS03630) or SEA486_RS03625

11. fumarate reductase, EC 1.3.99.1
   Fumarate + Ubiquinol-8 → Ubiquinone-8 + Succinate  (cytosol)

12. succinate dehydrogenase
   FAD + Succinate → FADH2 + Fumarate  (cytosol)
   Genes: SEA486_RS03630 and SEA486_RS03635 and SEA486_RS03625

13. Fumarase, EC 4.2.1.2
   Fumarate + H2O ⇌ L-malate  (cytosol)
   Genes: 904143.3.1300_36.peg

14. (S)-Malate:FAD oxidoreductase, irreversible
   FAD + L-malate → FADH2 + Oxaloacetate  (cytosol)
   Genes: SEA486_RS10415 or SEA486_RS11710 or SEA486_RS09140

15. Malate dehydrogenase (ubiquinone 8 as acceptor), EC 1.1.5.4
   L-malate + Ubiquinone-8 → Oxaloacetate + Ubiquinol-8  (cytosol)
   Genes: 904143.3.1744_40.peg or 904143.3.1998_40.peg or 904143.3.2061_40.peg

16. Malate dehydrogenase (menaquinone 8 as acceptor), EC 1.1.5.4
   L-malate + Menaquinone 8 → Menaquinol 8 + Oxaloacetate  (cytosol)
   Genes: 904143.3.1744_40.peg or 904143.3.1998_40.peg or 904143.3.2061_40.peg

17. succinate dehydrogenase (irreversible), EC 1.3.5.2
   Ubiquinone-8 + Succinate → Fumarate + Ubiquinol-8  (cytosol)
   Genes: 904143.3.693_32.peg or 904143.3.694_27.peg or 904143.3.695_28.peg

18. succinate dehydrogenase (irreversible) (menaquinone8)
   Menaquinone 8 + Succinate → Fumarate + Menaquinol 8  (cytosol)
   Genes: 904143.3.693_32.peg or 904143.3.694_27.peg or 904143.3.695_28.peg

19. succinyl-CoA synthetase (ADP-forming), EC 6.2.1.5
   ATP + CoA + Succinate ⇌ ADP + phosphate + Succinyl-CoA  (cytosol)
   Genes: 904143.3.771_21.peg or 904143.3.772_20.peg

20. succinyl-CoA:enzyme N6-(dihydrolipoyl)lysine S-succinyltransferase, irreversible
   dihydrolipoamide + Succinyl-CoA → S-Succinyldihydrolipoamide + CoA  (cytosol)
   Genes: 904143.3.933_12.peg or 904143.3.934_11.peg